Exchange/demand reaction in Streptococcus sanguinis SK355
Subsystem of AGORA2 Streptococcus sanguinis SK355, a genome-scale metabolic model of Streptococcus sanguinis SK355, version 2.01. It holds 150 reactions and 120 genes.

1. Demand for ATP, Cytosolic (DM_atp_c_)
   ATP + Water -> ADP + proton + hydrogenphosphate  (cytosol)
   MetaNetX MNXR892

2. DNA replication (dreplication)
   -> DNA replication  (cytosol)
   Genes: (HMPREF9389_RS02880 or WP_032906559.1) and HMPREF9389_RS02625 and HMPREF9389_RS05215 and unknown gene and (HMPREF9389_RS02715 or WP_032906570.1) and HMPREF9389_RS01215 and HMPREF9389_RS05070 and HMPREF9389_RS08485 and (HMPREF9389_RS04255 or WP_002930044.1 or WP_032906715.1) and (HMPREF9389_RS04515 or WP_002929940.1) and HMPREF9389_RS00565 and unknown gene and HMPREF9389_RS11120 and HMPREF9389_RS01575 and (HMPREF9389_RS00340 or WP_002894610.1) and HMPREF9389_RS08480 and HMPREF9389_RS03720 and HMPREF9389_RS00210 and HMPREF9389_RS04380 and HMPREF9389_RS04410 and HMPREF9389_RS02670 and (WP_002931394.1 or HMPREF9389_RS00335) and (WP_002929296.1 or HMPREF9389_RS06395 or WP_002928959.1)

3. Protein biosynthesis (pbiosynthesis)
   -> Protein biosynthesis  (cytosol)
   Genes: HMPREF9389_RS07865 and HMPREF9389_RS07950 and HMPREF9389_RS07880 and HMPREF9389_RS09635 and HMPREF9389_RS04085 and HMPREF9389_RS07840 and unknown gene and HMPREF9389_RS00625 and HMPREF9389_RS10975 and HMPREF9389_RS08925 and HMPREF9389_RS08540 and HMPREF9389_RS01145 and HMPREF9389_RS09345 and HMPREF9389_RS08670 and unknown gene and (HMPREF9389_RS11125 or WP_002927474.1) and HMPREF9389_RS01985 and HMPREF9389_RS10510 and HMPREF9389_RS10125 and HMPREF9389_RS07955 and HMPREF9389_RS10035 and HMPREF9389_RS07915 and HMPREF9389_RS07875 and HMPREF9389_RS07885 and HMPREF9389_RS05795 and HMPREF9389_RS07925 and HMPREF9389_RS03430 and HMPREF9389_RS02430 and (HMPREF9389_RS08435 or WP_002928626.1) and unknown gene and HMPREF9389_RS07945 and (HMPREF9389_RS05780 or HMPREF9389_RS05785) and HMPREF9389_RS07105 and HMPREF9389_RS02465 and HMPREF9389_RS01500 and HMPREF9389_RS03235 and HMPREF9389_RS01495 and unknown gene and HMPREF9389_RS03440 and HMPREF9389_RS07905 and HMPREF9389_RS01355 and HMPREF9389_RS06400 and HMPREF9389_RS07825 and HMPREF9389_RS04075 and HMPREF9389_RS10980 and HMPREF9389_RS00155 and HMPREF9389_RS04840 and HMPREF9389_RS10185 and (HMPREF9389_RS09040 or HMPREF9389_RS05800) and HMPREF9389_RS07900 and HMPREF9389_RS07920 and HMPREF9389_RS04525 and HMPREF9389_RS08940 and HMPREF9389_RS07870 and HMPREF9389_RS09785 and HMPREF9389_RS09780 and HMPREF9389_RS09080 and HMPREF9389_RS07940 and HMPREF9389_RS07570 and HMPREF9389_RS05790 and HMPREF9389_RS07930 and HMPREF9389_RS07835 and unknown gene and HMPREF9389_RS02290 and HMPREF9389_RS07935 and HMPREF9389_RS06390 and HMPREF9389_RS07895 and HMPREF9389_RS10780 and HMPREF9389_RS10180 and HMPREF9389_RS07860 and HMPREF9389_RS00930 and HMPREF9389_RS05320 and HMPREF9389_RS07910 and HMPREF9389_RS03575 and HMPREF9389_RS03240 and HMPREF9389_RS08635 and HMPREF9389_RS07890

4. RNA transcription (rtranscription)
   -> RNA transcription  (cytosol)
   Genes: HMPREF9389_RS02350 and (HMPREF9389_RS01210 or WP_002927877.1) and HMPREF9389_RS01195 and HMPREF9389_RS01190 and HMPREF9389_RS03310 and unknown genes and HMPREF9389_RS10890 and HMPREF9389_RS07555 and HMPREF9389_RS07560 and (HMPREF9389_RS09655 or WP_002928077.1) and HMPREF9389_RS07830 and (rpoD [WP_002897871.1] or HMPREF9389_RS04510)

Boundary reactions, cytosol, leaves the system: 2-(Hydroxymethyl)phenol; 5-deoxyribose; 5-Methylthio-D-ribose; Hydroquinone; Sodium; teichuronic acid (GlcA + GalNac, 45 repeating unit).

Boundary reactions, cytosol, both ways: 4,5-dihydroxy-2,3-pentanedione; Produced biomass; Peptidoglycan polymer (n-1 subunits).

Boundary reactions, extracellular space, both ways: meso-2,6-Diaminoheptanedioate; 4-Aminobenzoate; 7-Aminoclonazepam; chenodeoxycholate; Acetate; Acetaldehyde; N-acetyl-D-glucosamine; N-acetylneuraminate; Adenine; Adenosylcobalamin; L-alanine; L-alanyl-L-aspartate; L-alanyl-L-glutamine; L-alanyl-L-glutamate; L-alanylglycine; L-alanyl-L-histidine; L-alanyl-L-leucine; L-alanyl-L-threonine; 7-Amino Nitrozepam; L-arabinose; Arbutin; L-arginine; L-aspartate; Biotin; calcium(2+); Cob(I)alamin; Cob(II)alamin; Cadmium; cellobiose; L-cysteinylglycine; Chloramphenicol; Cholate; Chloride; Carbon dioxide; Co2+; Cu2+; L-cysteine; Clonazepam; deoxycholic acid; Gemcitabine; 2,2-Difluorodeoxyuridine; glycochenodeoxycholate; 2-deoxy-D-ribose; Ethanolamine; Ethanol; Fe3+; Folate; Formate; D-Fructose; D-Galactose; galactitol; D-Glucosamine; glycolaldehyde; glycocholate; D-glucose; L-glutamine; L-glutamate; Glycine; Glycyl-L-asparagine; Glycyl-L-aspartate; glycine betaine; Glycerol; Gly-Cys; Glycyl-L-glutamine; Glycyl-L-glutamate; Glycylleucine; Glycyl-L-methionine; Glycylphenylalanine; Glycylproline; Glycyl-L-tyrosine; Guanine; proton; Water; Hydrogen peroxide; Hydrogen sulfide; L-histidine; L-isoleucine; potassium; L-lactate; Lactulose; Lactose; L-leucine; L-lysine; Maltose; Maltohexaose; maltotriose; D-Mannose; mannotriose (beta-1,4); D-Methionine; L-methionine; L-methionyl-L-alanine; L-methionine-R-sulfoxide; L-Methionine Sulfoxide; magnesium; Mn2+; D-Mannitol; Menaquinone 8; Sodium; Nicotinate; Nicotinamide; Nitrosochloramphenicol; Ammonium; NMN; Nitrazepam, Benzalin, Neozepam; O2; Ornithine; L-phenylalanine; Protoheme; hydrogenphosphate; (R)-Pantothenate; L-proline; Putrescine; Pyridoxamine; Pyridoxal; Pyridoxine; Ubiquinone-8; D-ribose; Riboflavin; Salicin; D-glucitol; L-serine; sulfate; Spermidine; Succinate; Sucrose; Taurine; taurocholate; taurochenodeoxycholate; Taurodeoxycholic acid; Thiamin; L-threonine; Trehalose; L-tryptophan; L-tyrosine; uracil; L-valine; Zinc.

Genes: HMPREF9389_RS02880, WP_032906559.1, HMPREF9389_RS02625, HMPREF9389_RS05215, HMPREF9389_RS02715, WP_032906570.1, HMPREF9389_RS01215, HMPREF9389_RS05070, HMPREF9389_RS08485, HMPREF9389_RS04255, WP_002930044.1, WP_032906715.1, HMPREF9389_RS04515, WP_002929940.1, HMPREF9389_RS00565, HMPREF9389_RS11120, HMPREF9389_RS01575, HMPREF9389_RS00340, WP_002894610.1, HMPREF9389_RS08480, HMPREF9389_RS03720, HMPREF9389_RS00210, HMPREF9389_RS04380, HMPREF9389_RS04410, HMPREF9389_RS02670, WP_002931394.1, HMPREF9389_RS00335, WP_002929296.1, HMPREF9389_RS06395, WP_002928959.1, HMPREF9389_RS07865, HMPREF9389_RS07950, HMPREF9389_RS07880, HMPREF9389_RS09635, HMPREF9389_RS04085, HMPREF9389_RS07840, HMPREF9389_RS00625, HMPREF9389_RS10975, HMPREF9389_RS08925, HMPREF9389_RS08540, HMPREF9389_RS01145, HMPREF9389_RS09345, HMPREF9389_RS08670, HMPREF9389_RS11125, WP_002927474.1, HMPREF9389_RS01985, HMPREF9389_RS10510, HMPREF9389_RS10125, HMPREF9389_RS07955, HMPREF9389_RS10035, HMPREF9389_RS07915, HMPREF9389_RS07875, HMPREF9389_RS07885, HMPREF9389_RS05795, HMPREF9389_RS07925, HMPREF9389_RS03430, HMPREF9389_RS02430, HMPREF9389_RS08435, WP_002928626.1, HMPREF9389_RS07945, HMPREF9389_RS05780, HMPREF9389_RS05785, HMPREF9389_RS07105, HMPREF9389_RS02465, HMPREF9389_RS01500, HMPREF9389_RS03235, HMPREF9389_RS01495, HMPREF9389_RS03440, HMPREF9389_RS07905, HMPREF9389_RS01355, HMPREF9389_RS06400, HMPREF9389_RS07825, HMPREF9389_RS04075, HMPREF9389_RS10980, HMPREF9389_RS00155, HMPREF9389_RS04840, HMPREF9389_RS10185, HMPREF9389_RS09040, HMPREF9389_RS05800, HMPREF9389_RS07900, HMPREF9389_RS07920, HMPREF9389_RS04525, HMPREF9389_RS08940, HMPREF9389_RS07870, HMPREF9389_RS09785, HMPREF9389_RS09780, HMPREF9389_RS09080, HMPREF9389_RS07940, HMPREF9389_RS07570, HMPREF9389_RS05790, HMPREF9389_RS07930, HMPREF9389_RS07835, HMPREF9389_RS02290, HMPREF9389_RS07935, HMPREF9389_RS06390, HMPREF9389_RS07895, HMPREF9389_RS10780, HMPREF9389_RS10180, HMPREF9389_RS07860, HMPREF9389_RS00930, HMPREF9389_RS05320, HMPREF9389_RS07910, HMPREF9389_RS03575, HMPREF9389_RS03240, HMPREF9389_RS08635, HMPREF9389_RS07890, HMPREF9389_RS02350, HMPREF9389_RS01210, WP_002927877.1, HMPREF9389_RS01195, HMPREF9389_RS01190, HMPREF9389_RS03310, HMPREF9389_RS10890, HMPREF9389_RS07555, HMPREF9389_RS07560, HMPREF9389_RS09655, WP_002928077.1, HMPREF9389_RS07830, rpoD, HMPREF9389_RS04510